Transport reactions in Homo sapiens (part 8 of 22)
Subsystem of blankName (saracardoso/Metabolic_Models), a genome-scale metabolic model of Homo sapiens. It holds 4034 reactions and 586 genes.

- H+ [extracellular] + orotate [extracellular] -> H+ [cytosol] + orotate [cytosol]. Orotate Transporter, no gene assigned. PMID 21749716. MetaNetX MNXR102227. Closed in the default model.
- chloride [extracellular] + Na+ [extracellular] + proline [extracellular] -> chloride [cytosol] + Na+ [cytosol] + proline [cytosol]. MAR09617, encoded by SLC6A7. Closed in the default model.
- chloride [extracellular] + 2 Na+ [extracellular] + proline [extracellular] -> chloride [cytosol] + 2 Na+ [cytosol] + proline [cytosol]. Transport of L-Proline by the Apical Imino Amino Acid Transporters, encoded by CLTRN and SLC6A20. PMID 19657969, 15632147, 18195088, 18400692. MetaNetX MNXR103192. Closed in the default model.
- H+ [cytosol] + ornithine [mitochondria] -> H+ [mitochondria] + ornithine [cytosol]. MAR05105, encoded by SLC25A15 or SLC25A2. PMID 14598172, 8132483.
- citrulline [cytosol] + ornithine [mitochondria] -> citrulline [mitochondria] + ornithine [cytosol]. Mitochondrial Carrier (Mc) Tcdb:2.A.29.19.1, encoded by SLC25A2. PMID 14770309, 14770310. MetaNetX MNXR105405. Closed in the default model.
- citrulline [mitochondria] -> citrulline [cytosol]. Citrulline Mitochondrial Transport via Proton Antiport (EC 3.2.1.14), encoded by SLC25A15 or SLC25A2. PMID 14598172. MetaNetX MNXR96735. Closed in the default model.
- homoserine [cytosol] + ornithine [extracellular] -> homoserine [extracellular] + ornithine [cytosol]. MAR05953, encoded by SLC7A9 and SLC7A6 and SLC3A1. PMID 14770309, 14770310. MetaNetX MNXR105947.
- phenylalanine [cytosol] + H+ [inner mitochondria] -> H+ [mitochondria] + phenylalanine [mitochondria]. MAR05115, no gene assigned. MetaNetX MNXR102635.
- phenylalanine [mitochondria] + H+ [inner mitochondria] -> H+ [mitochondria] + phenylalanine [cytosol]. MAR05116, no gene assigned. MetaNetX MNXR105473. Closed in the default model.
- phenylalanine [cytosol] + kynurenine [extracellular] -> kynurenine [cytosol] + phenylalanine [extracellular]. Transport of L-Kynurenine, encoded by SLC7A8. Closed in the default model.
- isoleucine [cytosol] + H+ [inner mitochondria] -> H+ [mitochondria] + isoleucine [mitochondria]. MAR05107, no gene assigned. MetaNetX MNXR100824. Closed in the default model.
- isoleucine [cytosol] -> isoleucine [mitochondria]. Transport of Isoleucine, Mitochondrial (EC 1.1.1.42), no gene assigned. PMID 11004451. MetaNetX MNXR100824. Closed in the default model.
- histidine [cytosol] + H+ [inner mitochondria] -> H+ [mitochondria] + histidine [mitochondria]. MAR06325, encoded by SLC25A2. MetaNetX MNXR100645. Closed in the default model.
- histidine [mitochondria] + H+ [inner mitochondria] -> H+ [mitochondria] + histidine [cytosol]. MAR06326, encoded by SLC25A2. PMID 14598172, 8132483. MetaNetX MNXR100647. Closed in the default model.
- chloride [extracellular] + histidine [extracellular] + 2 Na+ [extracellular] -> chloride [cytosol] + histidine [cytosol] + 2 Na+ [cytosol]. MAR09593, encoded by SLC6A9 or SLC6A14. Closed in the default model.
- glutamine [extracellular] + H+ [cytosol] + Na+ [extracellular] -> glutamine [cytosol] + H+ [extracellular] + Na+ [cytosol]. MAR06380, encoded by SLC38A5 or SLC38A1 or SLC38A2 or SLC38A4 or SLC6A14. PMID 12845534. MetaNetX MNXR100261. Closed in the default model.
- D-serine [cytosol] + glutamine [extracellular] -> D-serine [extracellular] + glutamine [cytosol]. MAR08733, encoded by SLC7A10 and SLC3A2. MetaNetX MNXR104336. Closed in the default model.
- D-serine [extracellular] -> D-serine [cytosol]. MAR09191, encoded by SLC7A10 and SLC3A2. Rhea 29457, 29455. Closed in the default model.
- D-serine [cytosol] + glycine [extracellular] -> D-serine [extracellular] + glycine [cytosol]. MAR08734, encoded by SLC7A10 and SLC3A2. MetaNetX MNXR104337. Closed in the default model.
- ATP [cytosol] + 3 glycine [cytosol] + H2O [cytosol] -> ADP [cytosol] + 3 glycine [extracellular] + H+ [cytosol] + Pi [cytosol]. MAR07737, encoded by SLC32A1. MetaNetX MNXR100366. Closed in the default model.
- glycine [extracellular] + H+ [extracellular] -> glycine [cytosol] + H+ [cytosol]. MAR06371, encoded by SLC36A1 or SLC36A4 or SLC36A3 or SLC36A2. PMID 12748860. Rhea 28901, 28899; MetaNetX MNXR100368. Closed in the default model.
- glycine [cytosol] <-> glycine [mitochondria]. MAR05124, encoded by SLC25A38. PMID 27476175. MetaNetX MNXR100371.
- glycine [cytosol] -> glycine [peroxisome]. MAR03848, no gene assigned. MetaNetX MNXR100371. Closed in the default model.
- glycine [lysosome] + H+ [lysosome] <-> glycine [cytosol] + H+ [cytosol]. Transport of Glycine   via Proton Symport, Reversible, Lysosomal (EC 2.7.1.31), encoded by SLC36A1. PMID 11390972, 11959859. Rhea 28902, 28899; MetaNetX MNXR100368.
- ATP [cytosol] + glycine [cytosol] + H2O [cytosol] -> ADP [cytosol] + glycine [extracellular] + H+ [cytosol] + Pi [cytosol]. Secretion of Glycine  via Secretory Vesicle (ATP Driven), encoded by SLC32A1. PMID 12750892, 15383652. MetaNetX MNXR100366. Closed in the default model.
- glycine [extracellular] + H+ [cytosol] + Na+ [extracellular] -> glycine [cytosol] + H+ [extracellular] + Na+ [cytosol]. MAR09606, encoded by SLC38A5. Closed in the default model.
- H2O + Glycyl-Glycine <-> 2 glycine in the cytosol. Hydrolysis of Glycylycine for Uptake, encoded by CNDP2 or CNDP1. PMID 6993048, 4652039, 4919261, 20178671, 12473676. MetaNetX MNXR100345.
- H2O + Glycylsarcosine <-> glycine + sarcosine in the cytosol. Hydrolysis of Glycylsarcosine for Uptake, encoded by TPP1. PMID 6746633, 4778946, 7171621, 3293467. MetaNetX MNXR100361.
- sarcosine [cytosol] <-> sarcosine [extracellular]. MAR04982, no gene assigned. PMID 11004451, 4684694, 5096515, 7388024. MetaNetX MNXR104273.
- sarcosine [cytosol] -> sarcosine [mitochondria]. MAR08731, no gene assigned. MetaNetX MNXR104273. Closed in the default model.
- sarcosine [cytosol] -> sarcosine [peroxisome]. MAR03850, no gene assigned. Closed in the default model.
- chloride [extracellular] + glycine [extracellular] + Na+ [extracellular] -> chloride [cytosol] + glycine [cytosol] + Na+ [cytosol]. MAR09616, encoded by SLC6A5 or SLC6A9. Closed in the default model.
- chloride [extracellular] + glutamine [extracellular] + 2 Na+ [extracellular] -> chloride [cytosol] + glutamine [cytosol] + 2 Na+ [cytosol]. Transport of L-Glutamine by Atb0 Transporter, encoded by SLC6A14. PMID 18195088. MetaNetX MNXR100248. Closed in the default model.
- chloride [extracellular] + glutamine [extracellular] + Na+ [extracellular] -> chloride [cytosol] + glutamine [cytosol] + Na+ [cytosol]. Glutamine Transport by B0At3, encoded by CLTRN and SLC6A18. Closed in the default model.
- putrescine [extracellular] -> putrescine [cytosol]. Diffusion of Putriscine into the Endothelial Cells, no gene assigned. PMID 9505881, 11564949. MetaNetX MNXR103339. Closed in the default model.
- putrescine [cytosol] -> putrescine [mitochondria]. MAR04959, no gene assigned. PMID 1526979. MetaNetX MNXR103339. Closed in the default model.
- alanine [extracellular] + Na+ [extracellular] + trans-4-hydroxy-L-proline [cytosol] -> alanine [cytosol] + Na+ [cytosol] + trans-4-hydroxy-L-proline [extracellular]. Transport of Hydroxy-Proline, encoded by SLC1A4. PMID 14502423, 17475673. MetaNetX MNXR95021.
- chloride [extracellular] + 2 Na+ [extracellular] + trans-4-hydroxy-L-proline [extracellular] -> chloride [cytosol] + 2 Na+ [cytosol] + trans-4-hydroxy-L-proline [cytosol]. Transport of L-Oh-Proline by the Apical Imino Amino Acid Transporters in Kidney And Intestine, encoded by CLTRN and SLC6A20. PMID 19657969, 15632147, 18195088, 18400692, 19184091. MetaNetX MNXR95046.
- trans-4-hydroxy-L-proline [extracellular] -> trans-4-hydroxy-L-proline [mitochondria]. Transport of Trans-4-Hydroxy-L-Proline, no gene assigned. MetaNetX MNXR95022. Closed in the default model.
- alanine [extracellular] + chloride [extracellular] + Na+ [extracellular] -> alanine [cytosol] + chloride [cytosol] + Na+ [cytosol]. Alanine Transport by B0At3, encoded by CLTRN and SLC6A18. Closed in the default model.
- beta-alanine [extracellular] + chloride [extracellular] + 2 Na+ [extracellular] -> beta-alanine [cytosol] + chloride [cytosol] + 2 Na+ [cytosol]. MAR09601, encoded by SLC6A6 or SLC6A9 or SLC6A14. Closed in the default model.
- ATP [cytosol] + 3 beta-alanine [cytosol] + H2O [cytosol] -> ADP [cytosol] + 3 beta-alanine [extracellular] + H+ [cytosol] + Pi [cytosol]. MAR07736, encoded by SLC32A1. MetaNetX MNXR96211.
- beta-alanine [extracellular] -> beta-alanine [cytosol]. MAR04952, no gene assigned. PMID 10721894, 11787643, 12269802, 12504794, 16955229, 17401668, 18599538, 3132542, 487087, 551321, 6418146, 7731061, 8010975, 8382624, 8654117, 8899554, 911815, 917262. MetaNetX MNXR95682. Closed in the default model.
- beta-alanine [cytosol] <-> beta-alanine [mitochondria]. MAR04953, no gene assigned. PMID 10721894, 11787643, 12269802, 12504794, 16955229, 17401668, 18599538, 3132542, 487087, 551321, 6418146, 7731061, 8010975, 8382624, 8654117, 8899554, 911815, 917262. MetaNetX MNXR95682.
- ATP [cytosol] + beta-alanine [cytosol] + H2O [cytosol] -> ADP [cytosol] + beta-alanine [extracellular] + H+ [cytosol] + Pi [cytosol]. B-Alanine Secretion via Secretory Vesicle (ATP Driven) (EC 2.3.1.65), encoded by SLC32A1. PMID 12750892, 15383652. MetaNetX MNXR96211. Closed in the default model.
- beta-alanine [extracellular] + 2 chloride [extracellular] + 3 Na+ [extracellular] -> beta-alanine [cytosol] + 2 chloride [cytosol] + 3 Na+ [cytosol]. MAR09602, encoded by SLC6A12. Closed in the default model.
- beta-alanine [extracellular] + H+ [extracellular] -> beta-alanine [cytosol] + H+ [cytosol]. Transport of Beta Alanine by Pat1 in Renal And Intestinal Cells, encoded by SLC36A1. PMID 17123464, 18400692, 11390972, 15345686, 18195088. Rhea 29461, 29459; MetaNetX MNXR96212. Closed in the default model.
- betaine [extracellular] + 2 chloride [extracellular] + 3 Na+ [extracellular] -> betaine [cytosol] + 2 chloride [cytosol] + 3 Na+ [cytosol]. MAR09603, encoded by SLC6A12. Closed in the default model.
- 4-aminobutyrate [extracellular] + 2 chloride [extracellular] + 3 Na+ [extracellular] -> 4-aminobutyrate [cytosol] + 2 chloride [cytosol] + 3 Na+ [cytosol]. MAR09604, encoded by SLC6A12. Closed in the default model.
- 3 4-aminobutyrate [cytosol] + ATP [cytosol] + H2O [cytosol] -> 3 4-aminobutyrate [extracellular] + ADP [cytosol] + H+ [cytosol] + Pi [cytosol]. MAR07738, encoded by SLC32A1. MetaNetX MNXR99916.
- 4-aminobutyrate [extracellular] + 2 Na+ [extracellular] -> 4-aminobutyrate [cytosol] + 2 Na+ [cytosol]. MAR04691, encoded by SLC6A13 or SLC6A12 or SLC6A11 or SLC6A1. Closed in the default model.
- 4-aminobutyrate [cytosol] <-> 4-aminobutyrate [mitochondria]. MAR04692, no gene assigned. MetaNetX MNXR94993.
- 4-aminobutyrate [cytosol] + ATP [cytosol] + H2O [cytosol] -> 4-aminobutyrate [extracellular] + ADP [cytosol] + H+ [cytosol] + Pi [cytosol]. GABA Secretion via Secretory Vesicle (ATP Driven), encoded by SLC32A1. PMID 12750892, 15383652. MetaNetX MNXR99916. Closed in the default model.
- 4-aminobutyrate [extracellular] + H+ [extracellular] -> 4-aminobutyrate [cytosol] + H+ [cytosol]. MAR08354, encoded by SLC36A1. MetaNetX MNXR94994. Closed in the default model.
- 4-aminobutyrate [extracellular] + chloride [extracellular] + 2 Na+ [extracellular] -> 4-aminobutyrate [cytosol] + chloride [cytosol] + 2 Na+ [cytosol]. MAR09613, encoded by SLC6A13 or SLC6A11 or SLC6A1. Closed in the default model.
- 4-aminobutyrate [extracellular] + chloride [extracellular] + Na+ [extracellular] -> 4-aminobutyrate [cytosol] + chloride [cytosol] + Na+ [cytosol]. GABA Transport by Bgt, encoded by SLC6A12. Closed in the default model.
- chloride [extracellular] + choline [extracellular] + Na+ [extracellular] -> chloride [cytosol] + choline [cytosol] + Na+ [cytosol]. MAR09620, encoded by SLC5A7. Closed in the default model.
- choline [cytosol] <-> choline [extracellular]. MAR04954, encoded by SLC44A1 or SLC22A2 or SLC44A2 or SLC44A5 or SLC44A3 or SLC22A1 or SLC22A5 or SLC44A4. PMID 16636297, 18632827, 8707261. Rhea 32754, 32751; MetaNetX MNXR96693.
- choline [extracellular] + Na+ [extracellular] -> choline [cytosol] + Na+ [cytosol]. MAR07734, encoded by SLC5A7. MetaNetX MNXR96707. Closed in the default model.
- choline [cytosol] -> choline [mitochondria]. MAR08657, no gene assigned. Rhea 32754, 32751; MetaNetX MNXR96694. Closed in the default model.
- choline [cytosol] -> choline [nucleus]. MAR08361, no gene assigned. Rhea 32754, 32751; MetaNetX MNXR96693. Closed in the default model.
- choline [cytosol] -> choline [Golgi apparatus]. MAR08524, no gene assigned. Rhea 32754, 32751; MetaNetX MNXR96693. Closed in the default model.
- choline [cytosol] -> choline [endoplasmic reticulum]. MAR08526, no gene assigned. Rhea 32754, 32751; MetaNetX MNXR96693. Closed in the default model.
- 2 chloride [extracellular] + H2O [cytosol] -> 2 chloride [cytosol] + H2O [extracellular]. Chloride Transport via Hydroxide Antiport (2:1) (EC 2.7.3.2), encoded by SLC26A6. PMID 12759755. MetaNetX MNXR96768. Closed in the default model.
- chloride [extracellular] + Na+ [extracellular] + taurine [extracellular] -> chloride [cytosol] + Na+ [cytosol] + taurine [cytosol]. Neurotransmitter:Sodium Symporter (Nss) Tcdb:2.A.22.3.3 (EC 2.3.1.86), encoded by SLC6A6. PMID 12719981.
- taurine [cytosol] <-> taurine [peroxisome]. MAR04986, encoded by SLC6A6. MetaNetX MNXR104733.
- Na+ [cytosol] + taurine [cytosol] <-> Na+ [peroxisome] + taurine [peroxisome]. MAR05452, encoded by SLC6A6. MetaNetX MNXR104735.
- taurine [cytosol] -> taurine [extracellular]. Secretion of Taurine, no gene assigned. PMID 14992263. MetaNetX MNXR104733.
- 2 Na+ [extracellular] + taurine [extracellular] -> 2 Na+ [cytosol] + taurine [cytosol]. MAR05451, encoded by SLC6A6.
- H+ [extracellular] + taurine [extracellular] -> H+ [cytosol] + taurine [cytosol]. Transport of Taurine by Pat1, encoded by SLC36A1. PMID 19074966, 18195088, 18400692, 15345686, 17123464, 11416204. MetaNetX MNXR104731. Closed in the default model.
- chloride [extracellular] + 2 Na+ [extracellular] + guanidinoacetate [extracellular] -> chloride [cytosol] + guanidinoacetate [cytosol] + 2 Na+ [cytosol]. Transport of Guanidinoacetic Acid, no gene assigned. Closed in the default model.
- guanidinoacetate [extracellular] <-> guanidinoacetate [cytosol]. Transport of Guanidinoacetic Acid, no gene assigned.
- chloride [extracellular] + 2 Na+ [extracellular] + 3-ureidopropionate [extracellular] -> 3-ureidopropionate [cytosol] + chloride [cytosol] + 2 Na+ [cytosol]. Transport of 3-Ureidopropionate, no gene assigned. Closed in the default model.
- chloride [extracellular] + L-carnitine [extracellular] + 2 Na+ [extracellular] -> chloride [cytosol] + L-carnitine [cytosol] + 2 Na+ [cytosol]. Carnitine Transport by Atb0, encoded by SLC6A14. Closed in the default model.
- L-carnitine [cytosol] <-> L-carnitine [extracellular]. MAR08676, encoded by SLC22A4 or SLC22A5. MetaNetX MNXR96910.
- L-carnitine [extracellular] + Na+ [extracellular] -> L-carnitine [cytosol] + Na+ [cytosol]. MAR08677, encoded by SLC22A16 or SLC22A15 or SLC22A5. MetaNetX MNXR96433. Closed in the default model.
- butyryl-CoA [mitochondria] + L-carnitine [cytosol] <-> butyryl-CoA [cytosol] + L-carnitine [mitochondria]. MAR00158, encoded by ELOVL5 or AGPAT4 or PNPLA3 or TAFAZZIN or LPCAT3 or LPGAT1 or MBOAT7 or ESCO1 or MBOAT2 or EGFR or OXSM or AGPAT3 or SLC33A1 or ELOVL6 or ESCO2 or LPCAT4 or HYAL3 or ELOVL2. PMID 14598172, 6361812, 8132483. MetaNetX MNXR105470.
- butyryl-CoA [cytosol] -> butyryl-CoA [mitochondria]. MAR00157, no gene assigned. Closed in the default model.
- L-carnitine [mitochondria] + palmitolate [cytosol] -> L-carnitine [cytosol] + palmitolate [mitochondria]. Transport of Hexadecenoate (N-C16:1) via Carnitine Antiport, Mitochondrial (EC 2.7.1.91), no gene assigned. PMID 22041191. Closed in the default model.
- L-carnitine [cytosol] -> L-carnitine [mitochondria]. MAR02590, encoded by SLC25A20 or SLC22A5. PMID 10460205, 1296165, 16288981, 17466261, 2199597, 6219439, 6361812, 8353366. MetaNetX MNXR95412. Closed in the default model.
- L-carnitine [cytosol] <-> L-carnitine [peroxisome]. MAR03026, encoded by SLC22A5. PMID 10460205, 1296165, 16288981, 17466261, 2199597, 6219439, 6361812, 8353366.
- L-carnitine [cytosol] + L-palmitoylcarnitine [peroxisome] <-> L-carnitine [peroxisome] + L-palmitoylcarnitine [cytosol]. Facilitated Diffusion, no gene assigned. PMID 14598172, 1735445, 18406340, 1988962, 2351134, 2355017, 6361812, 7892212, 8132483. MetaNetX MNXR105417.
- butyryl-CoA + L-carnitine <-> CoA + O-butanoylcarnitine in the peroxisome. Esterification of Butyrylcoa to Butyrylcarnitine for Transport, encoded by CROT. PMID 11356164, 15492013.
- O-butanoylcarnitine [peroxisome] <-> O-butanoylcarnitine [cytosol]. Transport of Bytyrylcarnitine from Peroxisomes, encoded by SLC25A20. PMID 11257506.
- O-butanoylcarnitine [cytosol] -> O-butanoylcarnitine [mitochondria]. Transport of Bytyrylcarnitine into Mitochondrial Matrix, encoded by SLC25A20. PMID 11257506. MetaNetX MNXR96415. Closed in the default model.
- O-butanoylcarnitine [extracellular] <-> O-butanoylcarnitine [cytosol]. Transport of Butyryl Carnitine, no gene assigned.
- hexanoyl-CoA + L-carnitine -> CoA + Hexanoyl Carnitine in the peroxisome. Esterification of Of Hexanoylcoa for Transport into Cytosol, encoded by CROT. PMID 15492013. Closed in the default model.
- Hexanoyl Carnitine [peroxisome] -> Hexanoyl Carnitine [cytosol]. Transport of Hexanoylcarnitine into Cytosol, encoded by SLC25A20. PMID 11257506. Closed in the default model.
- Hexanoyl Carnitine [extracellular] <-> Hexanoyl Carnitine [cytosol]. Transport of Hexanoyl Carnitine, no gene assigned.
- L-palmitoylcarnitine [cytosol] + Na+ [cytosol] -> Na+ [extracellular] + L-palmitoylcarnitine [extracellular]. Transport of L-Palmitoylcarnitine, encoded by SLC22A5. Closed in the default model.
- L-palmitoylcarnitine [extracellular] <-> L-palmitoylcarnitine [cytosol]. Transport of L-Palmitoylcarnitine, no gene assigned.
- L-carnitine [cytosol] -> L-carnitine [endoplasmic reticulum]. MAR02777, encoded by SLC22A5. PMID 10460205, 1296165, 16288981, 17466261, 2199597, 6219439, 6361812, 8353366. MetaNetX MNXR96906. Closed in the default model.
- arachidonate [cytosol] + L-carnitine [endoplasmic reticulum] -> arachidonate [endoplasmic reticulum] + L-carnitine [cytosol]. Utilized Transport, no gene assigned. PMID 17466261. MetaNetX MNXR106317. Closed in the default model.
- H+ [extracellular] + L-carnitine [cytosol] -> H+ [cytosol] + L-carnitine [extracellular]. L-Carnitine Outward Transport (H+ Antiport), encoded by SLC22A4. PMID 12883891. MetaNetX MNXR96910. Closed in the default model.
- L-carnitine [extracellular] + palmitolate [cytosol] -> L-carnitine [cytosol] + palmitolate [extracellular]. Transport of Hexadecenoate (N-C16:1) via Carnitine Antiport (EC 2.7.8.27), no gene assigned. PMID 22041191. Closed in the default model.
- L-carnitine [cytosol] + linoleic-carnitine [peroxisome] -> L-carnitine [peroxisome] + linoleic-carnitine [cytosol]. Facilitated Diffusion, no gene assigned. PMID 14598172, 1735445, 18406340, 1988962, 2351134, 2355017, 6361812, 7892212, 8132483. MetaNetX MNXR105419.
- linoleic-carnitine [cytosol] + Na+ [cytosol] -> Na+ [extracellular] + linoleic-carnitine [extracellular]. Transport of Linoleyl Carnitine, Sodium Symport (EC 3.1.1.4), no gene assigned. Closed in the default model.
- linoleic-carnitine [extracellular] <-> linoleic-carnitine [cytosol]. Transport of Linoleyl Carnitine, no gene assigned.
- linoleic-carnitine [cytosol] -> linoleic-carnitine [extracellular]. Transport of Linoleyl Carnitine, Diffusion, no gene assigned. Closed in the default model.
- L-carnitine [cytosol] + arachidonyl-carnitine [peroxisome] -> arachidonyl-carnitine [cytosol] + L-carnitine [peroxisome]. Facilitated Diffusion, no gene assigned. PMID 14598172, 1735445, 18406340, 1988962, 2351134, 2355017, 6361812, 7892212, 8132483. MetaNetX MNXR105421.
- gamma-linolenate [endoplasmic reticulum] + L-carnitine [cytosol] -> gamma-linolenate [cytosol] + L-carnitine [endoplasmic reticulum]. Utilized Transport, no gene assigned. PMID 17466261. MetaNetX MNXR106322. Closed in the default model.
- ATP [cytosol] + gamma-linolenate [cytosol] + H2O [cytosol] -> ADP [cytosol] + gamma-linolenate [extracellular] + H+ [cytosol] + Pi [cytosol]. MAR00403, encoded by ABCA1. PMID 16858612. MetaNetX MNXR105492.
- 0.0001 (10Z)-heptadecenoic acid + 0.0023 (11Z,14Z)-eicosadienoic acid + 0.0003 (11Z,14Z,17Z)-eicosatrienoic acid + 0.0002 (13Z)-eicosenoic acid + 0.003 (13Z)-octadecenoic acid + 0.0001 (13Z,16Z)-docosadienoic acid + 0.0001 (4Z,7Z,10Z,13Z,16Z)-DPA + 0.0001 (6Z,9Z)-octadecadienoic acid + 0.0001 (6Z,9Z,12Z,15Z,18Z)-TPA + 0.0001 (6Z,9Z,12Z,15Z,18Z,21Z)-THA + 0.0001 (7Z)-octadecenoic acid + 0.0004 (7Z)-tetradecenoic acid + 0.0023 (9E)-tetradecenoic acid + 0.0001 (9Z,12Z,15Z,18Z)-TTA + 0.0001 (9Z,12Z,15Z,18Z,21Z)-TPA + 0.0001 10,13,16,19-docosatetraenoic acid + 0.0001 10,13,16-docosatriynoic acid + 0.0001 12,15,18,21-tetracosatetraenoic acid + 0.0001 13,16,19-docosatrienoic acid + 0.0045 7-palmitoleic acid + 0.0002 8,11-eicosadienoic acid + 0.001 9-eicosenoic acid + 0.0037 9-heptadecylenic acid + 0.0008 adrenic acid + 0.0051 arachidonate + 0.0002 behenic acid + 0.0001 cerotic acid + 0.0001 cis-cetoleic acid + 0.0002 cis-erucic acid + 0.0046 cis-gondoic acid + 0.0204 cis-vaccenic acid + 0.0012 DHA + 0.0021 dihomo-gamma-linolenate + 0.0009 DPA + 0.0009 eicosanoate + 0.0001 elaidate + 0.0009 EPA + 0.0005 gamma-linolenate + 0.0001 henicosanoic acid + 0.0061 lauric acid + 0.0001 lignocerate + 0.1573 linoleate + 0.0073 linolenate + 0.0001 margaric acid + 0.0001 mead acid + 0.035 myristic acid + 0.0001 nervonic acid + 0.0001 nonadecylic acid + 0.383 oleate + 0.0004 omega-3-arachidonic acid + 0.2478 palmitate + 0.0395 palmitolate + 0.0039 pentadecylic acid + 0.0001 physeteric acid + 0.0613 stearate + 0.0001 stearidonic acid + 0.0001 tricosanoic acid + 0.0001 tridecylic acid + 0.0001 ximenic acid -> NEFA blood pool out in the extracellular. MAR00016, no gene assigned. Closed in the default model.
- gamma-linolenate [extracellular] -> gamma-linolenate [cytosol]. MAR00400, encoded by SLC27A6 or FABP3 or SLC27A1 or CD36 or SLC27A3 or FABP2 or FABP1 or FABP7 or FABP5 or SLC27A4 or FABP6 or FABP4 or FABP12 or FABP9. PMID 12883891, 12856180, 11023036, 1554704, 18021224, 4553030, 793184, 8725559, 8781017, 12739169. MetaNetX MNXR101114. Closed in the default model.
- L-carnitine [endoplasmic reticulum] + palmitate [cytosol] -> L-carnitine [cytosol] + palmitate [endoplasmic reticulum]. Utilized Transport, no gene assigned. PMID 17466261. MetaNetX MNXR106318. Closed in the default model.
- L-carnitine [cytosol] + linolenate [endoplasmic reticulum] -> L-carnitine [endoplasmic reticulum] + linolenate [cytosol]. Utilized Transport, no gene assigned. PMID 17466261. MetaNetX MNXR106323. Closed in the default model.
- L-carnitine [endoplasmic reticulum] + oleate [cytosol] -> L-carnitine [cytosol] + oleate [endoplasmic reticulum]. Utilized Transport, no gene assigned. PMID 17466261. MetaNetX MNXR106319. Closed in the default model.
- dihomo-gamma-linolenate [endoplasmic reticulum] + L-carnitine [cytosol] -> dihomo-gamma-linolenate [cytosol] + L-carnitine [endoplasmic reticulum]. Utilized Transport, no gene assigned. PMID 17466261. MetaNetX MNXR106325. Closed in the default model.
- ATP [cytosol] + dihomo-gamma-linolenate [cytosol] + H2O [cytosol] -> ADP [cytosol] + dihomo-gamma-linolenate [extracellular] + H+ [cytosol] + Pi [cytosol]. MAR00407, encoded by ABCA1. PMID 16858612. MetaNetX MNXR105496. Closed in the default model.
- dihomo-gamma-linolenate [extracellular] -> dihomo-gamma-linolenate [cytosol]. MAR00404, encoded by SLC27A6 or FABP3 or SLC27A1 or CD36 or SLC27A3 or FABP2 or FABP1 or FABP7 or FABP5 or SLC27A4 or FABP6 or FABP4 or FABP12 or FABP9. PMID 12856180, 12883891, 11023036, 1554704, 18021224, 4553030, 793184, 8725559, 8781017, 12739169.
- L-carnitine [endoplasmic reticulum] + stearidonic acid [cytosol] -> L-carnitine [cytosol] + stearidonic acid [endoplasmic reticulum]. Utilized Transport, no gene assigned. PMID 17466261. MetaNetX MNXR106320. Closed in the default model.
- L-carnitine [endoplasmic reticulum] + linoleate [cytosol] -> L-carnitine [cytosol] + linoleate [endoplasmic reticulum]. Utilized Transport, no gene assigned. PMID 17466261. MetaNetX MNXR106321. Closed in the default model.
- L-carnitine [endoplasmic reticulum] + palmitolate [cytosol] -> L-carnitine [cytosol] + palmitolate [endoplasmic reticulum]. Utilized Transport, no gene assigned. PMID 17466261. MetaNetX MNXR106324. Closed in the default model.
- 2 oleate [cytosol] <-> 2 oleate [endoplasmic reticulum]. Transport of Octadecenoyl Coeznyme A into the Enterocytes, encoded by FABP1. PMID 9555061, 18511927, 9054409, 9082452, 19019918. MetaNetX MNXR102145.
- ATP [cytosol] + H2O [cytosol] + linolenate [cytosol] -> ADP [cytosol] + H+ [cytosol] + linolenate [extracellular] + Pi [cytosol]. MAR00351, encoded by ABCA1. PMID 16858612. MetaNetX MNXR105493. Closed in the default model.
- linolenate [extracellular] -> linolenate [cytosol]. MAR00348, encoded by SLC27A6 or FABP3 or SLC27A1 or CD36 or SLC27A3 or FABP2 or FABP1 or FABP7 or FABP5 or SLC27A4 or FABP6 or FABP4 or FABP12 or FABP9. PMID 12883891, 12856180, 11023036, 1554704, 18021224, 4553030, 793184, 8725559, 8781017, 12739169. MetaNetX MNXR101110.
- palmitate [endoplasmic reticulum] -> palmitate [cytosol]. Palmitate Er Export, no gene assigned. MetaNetX MNXR99101. Closed in the default model.
- ATP [cytosol] + H2O [cytosol] + palmitate [cytosol] -> ADP [cytosol] + H+ [cytosol] + palmitate [extracellular] + Pi [cytosol]. MAR00224, encoded by ABCA1. PMID 16858612. MetaNetX MNXR105487. Closed in the default model.
- palmitate [extracellular] -> palmitate [cytosol]. MAR00216, encoded by SLC27A6 or FABP3 or SLC27A1 or CD36 or SLC27A3 or FABP2 or FABP1 or FABP7 or FABP5 or SLC27A4 or FABP6 or FABP4 or FABP12 or FABP9. PMID 12883891, 12856180, 11023036, 1554704, 18021224, 4553030, 793184, 8725559, 8781017, 12739169. MetaNetX MNXR99101. Closed in the default model.
- ATP [cytosol] + H2O [cytosol] + palmitate [cytosol] -> ADP [cytosol] + H+ [cytosol] + palmitate [peroxisome] + Pi [cytosol]. ATP-Binding Cassette (ABC) Tcdb:3.A.1.203.3, encoded by ABCD1. PMID 18619829. MetaNetX MNXR105487. Closed in the default model.
- palmitate [peroxisome] -> palmitate [cytosol]. MAR09678, no gene assigned. Closed in the default model.
- Na+ [extracellular] + palmitate [extracellular] -> Na+ [cytosol] + palmitate [cytosol]. MAR08939 (EC 6.2.1.-), encoded by SLC27A6 or SLC27A1 or SLC27A3 or SLC27A4. MetaNetX MNXR99452. Closed in the default model.
- ATP [cytosol] + CoA [cytosol] + palmitate [extracellular] -> AMP [cytosol] + palmitoyl-CoA [cytosol] + PPi [cytosol]. Transport of Hexadecanoate, encoded by SLC27A4. PMID 10518211, 20086080, 12856180, 26635907. MetaNetX MNXR102341.
- ATP [cytosol] + H2O [cytosol] + palmitoyl-CoA [cytosol] -> ADP [cytosol] + H+ [cytosol] + palmitoyl-CoA [peroxisome] + Pi [cytosol]. MAR03011, encoded by IDH3G or PDZD4 or ABCD1 or SLC6A8 or PNCK or DUSP9 or SSR4 or SRPK3 or BCAP31 or PLXNB3 or L1CAM. PMID 18619829. Closed in the default model.
- palmitoyl-CoA [cytosol] -> palmitoyl-CoA [peroxisome]. Fatty Acid Intracellular Transport, no gene assigned. MetaNetX MNXR103046. Closed in the default model.
- 2 palmitoyl-CoA [cytosol] <-> 2 palmitoyl-CoA [endoplasmic reticulum]. Transport of Palmitoyl Coenzyme A, encoded by FABP1. PMID 9555061, 18511927, 9054409, 9082452, 19019918. MetaNetX MNXR103046.
- palmitolate [extracellular] -> palmitolate [cytosol]. MAR00225, encoded by SLC27A6 or FABP3 or SLC27A1 or CD36 or SLC27A3 or FABP2 or FABP1 or FABP7 or FABP5 or SLC27A4 or FABP6 or FABP4 or FABP12 or FABP9. PMID 12856180, 12883891, 11023036, 1554704, 18021224, 4553030, 793184, 8725559, 8781017, 12739169. MetaNetX MNXR99102. Closed in the default model.
- ATP [cytosol] + H2O [cytosol] + palmitolate [cytosol] -> ADP [cytosol] + H+ [cytosol] + palmitolate [extracellular] + Pi [cytosol]. MAR00231, encoded by ABCA1. PMID 16858612. MetaNetX MNXR105495.
- prostaglandin F1alpha [cytosol] -> prostaglandin F1alpha [extracellular]. MAR06270, encoded by SLC22A10. PMID 12883891, 12856180, 11023036, 1554704, 18021224, 4553030, 793184, 8725559, 8781017, 12739169. MetaNetX MNXR106249. Closed in the default model.
- glutathionyl-leukotriene C4 [cytosol] + HCO3- [cytosol] + prostaglandin F1alpha [extracellular] -> glutathionyl-leukotriene C4 [extracellular] + HCO3- [extracellular] + prostaglandin F1alpha [cytosol]. MAR06196, encoded by SLCO1B1. PMID 14579113, 11076396. MetaNetX MNXR106187. Closed in the default model.
- HCO3- [cytosol] + prostaglandin F1alpha [extracellular] + S-glutathionyl-2-4-dinitrobenzene [cytosol] -> HCO3- [extracellular] + prostaglandin F1alpha [cytosol] + S-glutathionyl-2-4-dinitrobenzene [extracellular]. MAR06197, encoded by SLCO1B1. PMID 14579113, 11076396. MetaNetX MNXR106188. Closed in the default model.
- HCO3- [cytosol] + prostaglandin F1alpha [extracellular] + S-glutathionyl-ethacrynic acid [cytosol] -> HCO3- [extracellular] + prostaglandin F1alpha [cytosol] + S-glutathionyl-ethacrynic acid [extracellular]. MAR06198, encoded by SLCO1B1. PMID 14579113, 11076396. MetaNetX MNXR106189. Closed in the default model.
- prostaglandin B2 [cytosol] -> prostaglandin B2 [extracellular]. MAR06262, encoded by SLC22A10. PMID 12883891, 12856180, 11023036, 1554704, 18021224, 4553030, 793184, 8725559, 8781017, 12739169. MetaNetX MNXR106241. Closed in the default model.
- glutathionyl-leukotriene C4 [cytosol] + HCO3- [cytosol] + prostaglandin B2 [extracellular] -> glutathionyl-leukotriene C4 [extracellular] + HCO3- [extracellular] + prostaglandin B2 [cytosol]. MAR06172, encoded by SLCO1B1. PMID 14579113, 11076396. MetaNetX MNXR106163. Closed in the default model.
- HCO3- [cytosol] + prostaglandin B2 [extracellular] + S-glutathionyl-2-4-dinitrobenzene [cytosol] -> HCO3- [extracellular] + prostaglandin B2 [cytosol] + S-glutathionyl-2-4-dinitrobenzene [extracellular]. MAR06173, encoded by SLCO1B1. PMID 14579113, 11076396. MetaNetX MNXR106164. Closed in the default model.
- HCO3- [cytosol] + prostaglandin B2 [extracellular] + S-glutathionyl-ethacrynic acid [cytosol] -> HCO3- [extracellular] + prostaglandin B2 [cytosol] + S-glutathionyl-ethacrynic acid [extracellular]. MAR06174, encoded by SLCO1B1. PMID 14579113, 11076396. MetaNetX MNXR106165. Closed in the default model.
- leukotriene F4 [cytosol] -> leukotriene F4 [extracellular]. MAR06256, encoded by SLC22A10. PMID 12883891, 12856180, 11023036, 1554704, 18021224, 4553030, 793184, 8725559, 8781017, 12739169. Closed in the default model.
- HCO3- [cytosol] + leukotriene F4 [extracellular] + S-glutathionyl-2-4-dinitrobenzene [cytosol] -> HCO3- [extracellular] + leukotriene F4 [cytosol] + S-glutathionyl-2-4-dinitrobenzene [extracellular]. MAR06158, encoded by SLCO1B1. PMID 14579113, 11076396. MetaNetX MNXR106149. Closed in the default model.
- HCO3- [cytosol] + leukotriene F4 [extracellular] + S-glutathionyl-ethacrynic acid [cytosol] -> HCO3- [extracellular] + leukotriene F4 [cytosol] + S-glutathionyl-ethacrynic acid [extracellular]. MAR06159, encoded by SLCO1B1. PMID 14579113, 11076396. MetaNetX MNXR106150. Closed in the default model.
- GSH [cytosol] + HCO3- [cytosol] + leukotriene F4 [extracellular] -> GSH [extracellular] + HCO3- [extracellular] + leukotriene F4 [cytosol]. MAR06223, encoded by SLCO2A1. PMID 11076394, 11076396, 14579113. MetaNetX MNXR106215. Closed in the default model.
- ATP [cytosol] + glutathionyl-leukotriene C4 [cytosol] + H2O [cytosol] -> ADP [cytosol] + glutathionyl-leukotriene C4 [extracellular] + H+ [cytosol] + Pi [cytosol]. MAR05443, encoded by ABCC5. MetaNetX MNXR105501. Closed in the default model.
- arachidonate [extracellular] + glutathionyl-leukotriene C4 [cytosol] + HCO3- [cytosol] -> arachidonate [cytosol] + glutathionyl-leukotriene C4 [extracellular] + HCO3- [extracellular]. MAR06123, encoded by SLCO1B1. PMID 14579113, 11076396. MetaNetX MNXR106115. Closed in the default model.
- arachidonate [cytosol] + ATP [cytosol] + H2O [cytosol] -> ADP [cytosol] + arachidonate [extracellular] + H+ [cytosol] + Pi [cytosol]. MAR00411, encoded by ABCA1. PMID 16858612. MetaNetX MNXR105486. Closed in the default model.
- arachidonate [extracellular] -> arachidonate [cytosol]. MAR00408, encoded by SLC27A6 or FABP3 or SLC27A1 or CD36 or SLC27A3 or FABP2 or FABP1 or FABP7 or FABP5 or SLC27A4 or FABP6 or FABP4 or FABP12 or FABP9. PMID 12883891, 12856180, 11023036, 1554704, 18021224, 4553030, 793184, 8725559, 8781017, 12739169. MetaNetX MNXR95918.
- arachidonate [cytosol] <-> arachidonate [nucleus]. MAR00984, no gene assigned.
- arachidonate [cytosol] -> arachidonate [endoplasmic reticulum]. Intracellular Transport, no gene assigned. MetaNetX MNXR95918. Closed in the default model.
- arachidonate [cytosol] + ATP [cytosol] + H2O [cytosol] -> ADP [cytosol] + arachidonate [peroxisome] + H+ [cytosol] + Pi [cytosol]. ATP-Binding Cassette (ABC) Tcdb:3.A.1.203.3, encoded by ABCD1. PMID 18619829. MetaNetX MNXR105486.
- arachidonate [extracellular] + HCO3- [cytosol] + S-glutathionyl-2-4-dinitrobenzene [cytosol] -> arachidonate [cytosol] + HCO3- [extracellular] + S-glutathionyl-2-4-dinitrobenzene [extracellular]. MAR06124, encoded by SLCO1B1. PMID 14579113, 11076396. MetaNetX MNXR106116. Closed in the default model.
- arachidonate [extracellular] + HCO3- [cytosol] + S-glutathionyl-ethacrynic acid [cytosol] -> arachidonate [cytosol] + HCO3- [extracellular] + S-glutathionyl-ethacrynic acid [extracellular]. MAR06125, encoded by SLCO1B1. PMID 14579113, 11076396. MetaNetX MNXR106117. Closed in the default model.
- arachidonate [extracellular] + GSH [cytosol] + HCO3- [cytosol] -> arachidonate [cytosol] + GSH [extracellular] + HCO3- [extracellular]. MAR06218, encoded by SLCO2A1. PMID 11076394, 11076396, 14579113. MetaNetX MNXR106210. Closed in the default model.
- arachidonate [extracellular] + Na+ [extracellular] -> arachidonate [cytosol] + Na+ [cytosol]. MAR08943 (EC 6.2.1.-), encoded by SLC27A6 or SLC27A1 or SLC27A3 or SLC27A4. MetaNetX MNXR99456. Closed in the default model.
- arachidonate [extracellular] + ATP [cytosol] + CoA [cytosol] -> AMP [cytosol] + arachidonyl-CoA [cytosol] + PPi [cytosol]. Arachidonate (N-C18:1) Transport by FATP, encoded by SLC27A1 or SLC27A4.
- arachidonyl-CoA [cytosol] + ATP [cytosol] + H2O [cytosol] -> ADP [cytosol] + arachidonyl-CoA [peroxisome] + H+ [cytosol] + Pi [cytosol]. MAR03014, encoded by IDH3G or PDZD4 or ABCD1 or SLC6A8 or PNCK or DUSP9 or SSR4 or SRPK3 or BCAP31 or PLXNB3 or L1CAM. PMID 18619829. MetaNetX MNXR106315. Closed in the default model.
- arachidonyl-CoA [cytosol] <-> arachidonyl-CoA [peroxisome]. Fatty Acid Intracellular Transport (EC 2.3.1.21), no gene assigned. MetaNetX MNXR95917.
- glutathionyl-leukotriene C4 [cytosol] + HCO3- [cytosol] + leukotriene C4 [extracellular] -> glutathionyl-leukotriene C4 [extracellular] + HCO3- [extracellular] + leukotriene C4 [cytosol]. MAR06126, encoded by SLCO1B1. PMID 14579113, 11076396. MetaNetX MNXR106118. Closed in the default model.
- leukotriene C4 [cytosol] -> leukotriene C4 [extracellular]. MAR01082, encoded by ABCC1. PMID 2753893, 10064732. MetaNetX MNXR106233. Closed in the default model.
- HCO3- [cytosol] + leukotriene C4 [extracellular] + S-glutathionyl-2-4-dinitrobenzene [cytosol] -> HCO3- [extracellular] + leukotriene C4 [cytosol] + S-glutathionyl-2-4-dinitrobenzene [extracellular]. MAR06127, encoded by SLCO1B1. PMID 14579113, 11076396. MetaNetX MNXR106119. Closed in the default model.
- HCO3- [cytosol] + leukotriene C4 [extracellular] + S-glutathionyl-ethacrynic acid [cytosol] -> HCO3- [extracellular] + leukotriene C4 [cytosol] + S-glutathionyl-ethacrynic acid [extracellular]. MAR06128, encoded by SLCO1B1. PMID 14579113, 11076396. MetaNetX MNXR106120. Closed in the default model.
- HCO3- [cytosol] + leukotriene C4 [extracellular] -> HCO3- [extracellular] + leukotriene C4 [cytosol]. MAR08551, encoded by SLCO1B3 or SLCO1B1. MetaNetX MNXR101046. Closed in the default model.
- ATP [cytosol] + H2O [cytosol] + leukotriene C4 [extracellular] -> ADP [cytosol] + H+ [cytosol] + leukotriene C4 [cytosol] + Pi [cytosol]. Leukotriene Transport by ABCa8, encoded by ABCA8. Rhea 65961, 65960. Closed in the default model.
- glutathionyl-leukotriene C4 [cytosol] + HCO3- [cytosol] + leukotriene A4 [extracellular] -> glutathionyl-leukotriene C4 [extracellular] + HCO3- [extracellular] + leukotriene A4 [cytosol]. MAR06148, encoded by SLCO1B1. PMID 14579113, 11076396. MetaNetX MNXR106139. Closed in the default model.